One subsystem of Block_7_Print_Model (tkn-tub/bioelectrodynamics), a genome-scale metabolic model of Homo sapiens: 6 reactions and 3 genes.
The model file names no subsystems; reactions are grouped by the subsystem or pathway that their identifiers have in BiGG, VMH, KEGG or MetaCyc, so a group may be only a fragment of its pathway.

1. Catalase, EC 1.11.1.6
   2 Hydrogen Peroxide → 2 Water + Oxygen  (mitochondrion)
   Genes: CAT

2. Catalase
   2 Hydrogen Peroxide → 2 Water + Oxygen  (endoplasmic_reticulum)

3. Superoxide Dismutase, EC 1.15.1.1
   2 Proton + 2 Superoxide → Hydrogen Peroxide + Oxygen  (cytoplasm)
   Genes: SOD1

4. Superoxide Dismutase, EC 1.15.1.1
   2 Proton + 2 Superoxide → Hydrogen Peroxide + Oxygen  (mitochondrion)
   Genes: SOD2

5. Superoxide Dismutase, Nuclear, EC 1.15.1.1
   2 Proton + 2 Superoxide → Hydrogen Peroxide + Oxygen  (nucleus)
   Genes: SOD1

6. Superoxide Dismutase, Peroxisome, EC 1.15.1.1
   2 Proton + 2 Superoxide → Hydrogen Peroxide + Oxygen  (peroxisome)
   Genes: SOD1

Genes: CAT, SOD1, SOD2

Subsystem: ROS Detoxification